A KEGG organism pathway
Organism: Trametes versicolor (Eukaryotes > Fungi > Basidiomycetes > Agaricomycetes)
Projected from a reference pathway through KEGG orthologs, so not all of it need apply to this organism.
Only part of this genome's gene assignments is listed here.

[Reaction sequence 1 (genes listed for only part of it)]
(1) Sulfate => Adenylyl sulfate. ATP + Sulfate <=> Diphosphate + Adenylyl sulfate (R00529, EC 2.7.7.4). Catalysed by sulfate adenylyltransferase: TRAVEDRAFT_26633.
(2) Adenylyl sulfate => 3'-Phosphoadenylyl sulfate. ATP + Adenylyl sulfate <=> ADP + 3'-Phosphoadenylyl sulfate (R00509, EC 2.7.1.25). Catalysed by adenylylsulfate kinase: TRAVEDRAFT_26376.
(3) 3'-Phosphoadenylyl sulfate => Sulfite. Reaction R02021.
(4) Sulfite => Hydrogen sulfide. Reaction R00858 or R00859.

[Further reactions]
* Hydrogen sulfide => L-Cysteine. O-Acetyl-L-serine + Hydrogen sulfide <=> L-Cysteine + Acetate (R00897, EC 2.5.1.47). Catalysed by cysteine synthase: TRAVEDRAFT_26407, TRAVEDRAFT_56075; O-acetylhomoserine/O-acetylserine sulfhydrylase: TRAVEDRAFT_24316, TRAVEDRAFT_53371, TRAVEDRAFT_61195.

Name of this pathway: Sulfur cycle - Trametes versicolor
KEGG pathway tvs01320
Class: Pathway map

[Modules complete in this genome]
* Assimilatory sulfate reduction, sulfate => H2S (M00176)
